bin17.fa_assembly.RAST.mdl (vicru93/Community-scale-metabolic-modelling-in-AD): Reactions with no subsystem (part 1 of 2)
Organism: an organism or community that the file does not name
132 reactions and 262 genes.

- ATP + CoA + fa6 => PPi + AMP + fa6coa in the cytosol. FACOAL160(ISO) (EC 6.2.1.3), encoded by bin17.fa_assembly.RAST.CDS.1041_mRNA and bin17.fa_assembly.RAST.CDS.1041 and bin17.fa_assembly.RAST.CDS.2016 and bin17.fa_assembly.RAST.CDS.354_mRNA and bin17.fa_assembly.RAST.CDS.354 and bin17.fa_assembly.RAST.CDS.2016_mRNA.
- fa6coa + 1-isohexadecanoyl-sn-glycerol 3-phosphate => CoA + H+ + 1,2-diisohexadecanoyl-sn-glycerol 3-phosphate in the cytosol. isohexadecanoyl-1-acylglycerol-3-phosphate O-acyltransferase (EC 2.3.1.51), encoded by bin17.fa_assembly.RAST.CDS.899.
- CTP + 1,2-diisohexadecanoyl-sn-glycerol 3-phosphate => PPi + H+ + CDP-1,2-diisohexadecanoylglycerol in the cytosol. isohexadecanoyl-phosphatidate cytidylyltransferase (EC 2.7.7.41), encoded by bin17.fa_assembly.RAST.CDS.798_mRNA and bin17.fa_assembly.RAST.CDS.678_mRNA and bin17.fa_assembly.RAST.CDS.798 and bin17.fa_assembly.RAST.CDS.678.
- L-Serine + CDP-1,2-diisohexadecanoylglycerol => CMP + 2 H+ + Diisohexadecanoylphosphatidylserine in the cytosol. isohexadecanoyl-CDPdiacylglycerol-serine O-phosphatidyltransferase (EC 2.7.8.8), encoded by bin17.fa_assembly.RAST.CDS.943 and bin17.fa_assembly.RAST.CDS.943_mRNA.
- 2 H+ + Diisohexadecanoylphosphatidylserine => CO2 + Diisohexadecanoylphosphatidylethanolamine in the cytosol. isohexadecanoyl-phosphatidylserine decarboxylase (EC 4.1.1.65), encoded by bin17.fa_assembly.RAST.CDS.677 and bin17.fa_assembly.RAST.CDS.677_mRNA.
- CoA + Myristoyl-ACP <=> Myristoyl-CoA + ACP in the cytosol. [Acyl-carrier-protein] acetyltransferase, encoded by bin17.fa_assembly.RAST.CDS.2200 and bin17.fa_assembly.RAST.CDS.2200_mRNA.
- H+ + Myristoyl-CoA + 1-tetradecanoyl-sn-glycerol 3-phosphate => CoA + 1,2-ditetradecanoyl-sn-glycerol 3-phosphate in the cytosol. myristoyl-1-acylglycerol-3-phosphate O-acyltransferase (EC 2.3.1.51), encoded by bin17.fa_assembly.RAST.CDS.899.
- 0.0185166 DNA + 0.520917 Protein + 0.0580167 mRNA + 0.00665309 CoA + 0.00665309 ACP + 0.00665309 NAD + 0.00665309 NADP + 0.00665309 K+ + 0.00665309 Mg + 0.00665309 fe3 + 0.00665309 Ca2+ + 0.00665309 Cl- + 0.00665309 Co2+ + 0.00665309 Cu2+ + 0.00665309 FAD + 0.00665309 Fe2+ + 0.00665309 Mn2+ + 0.00665309 Sulfate + 0.00665309 Zn2+ + 0.00665309 Pyridoxal phosphate + 0.00665309 Riboflavin + 0.00665309 S-Adenosyl-L-methionine + 0.00665309 10-Formyltetrahydrofolate + 0.00665309 Tetrahydrofolate + 0.00665309 5-Methyltetrahydrofolate + 0.00665309 GSH + 0.00665309 Heme + 0.00665309 Siroheme + 0.00665309 Spermidine + 0.00665309 Putrescine + 0.00665309 TPP + 0.00665309 Ubiquinone-8 + 0.00665309 2-Demethylmenaquinone 8 + 0.00665309 Menaquinone 8 + 0.00665309 Calomide + 0.00665309 BIOT + 0.00665309 FMN + 0.00665309 UDP-N-acetylglucosamine + 0.0225795 Stearoylcardiolipin (B. subtilis) + 0.0225795 Phosphatidylglycerol dioctadecanoyl + 0.0225795 phosphatidylethanolamine dioctadecanoyl + 0.00300115 Stearoyllipoteichoic acid (n=24), linked, unsubstituted + 0.00300115 Stearoyllipoteichoic acid (n=24), linked, glucose substituted + 0.00300115 Stearoyllipoteichoic acid (n=24), linked, N-acetyl-D-glucosamine + 0.00300115 Stearoyllipoteichoic acid (n=24), linked, D-alanine substituted + 0.00300115 glycerol teichoic acid (n=45), linked, unsubstituted + 0.00300115 glycerol teichoic acid (n=45), linked, D-ala substituted + 0.00300115 glycerol teichoic acid (n=45), linked, glucose substituted + 0.00300115 tcam + 0.00300115 Bactoprenyl diphosphate + 0.00300115 Peptidoglycan polymer (n subunits) + 40 ATP + 40 H2O => 0.00665309 apo-ACP + 39.9933 Phosphate + 0.00665309 Dimethylbenzimidazole + 0.00665309 Cobinamide + 0.0120046 Peptidoglycan polymer (n-1 subunits) + 40 ADP + 40 H+ + Biomass in the cytosol. GramNegativeBiomass, no gene assigned.
- Undecaprenyl-diphospho-N-acetylmuramoyl--N-acetylglucosamine-L-ala-D-glu-meso-2-6-diaminopimeloyl-D-ala-D-ala + Peptidoglycan polymer (n-1 subunits) <=> Bactoprenyl diphosphate + Peptidoglycan polymer (n subunits) in the cytosol. Peptidoglycan subunit synthesis, encoded by bin17.fa_assembly.RAST.CDS.2046.
- Prenol-45n teichoic acid-glucose substituted + Peptidoglycan polymer (n-1 subunits) => H+ + Undecaprenylphosphate + glycerol teichoic acid (n=45), linked, glucose substituted in the cytosol. Teichoic acid (glucose substituted) export (EC 3.6.3.40), no gene assigned.
- Prenol-45n teichoic acid + Peptidoglycan polymer (n-1 subunits) => H+ + Undecaprenylphosphate + glycerol teichoic acid (n=45), linked, unsubstituted in the cytosol. Teichoic acid (unsubstituted) export (EC 3.6.3.40), no gene assigned.
- Prenol-45n teichoic acid-alanine substituted + Peptidoglycan polymer (n-1 subunits) => H+ + Undecaprenylphosphate + glycerol teichoic acid (n=45), linked, D-ala substituted in the cytosol. Teichoic acid (D-alanine substituted) export (EC 3.6.3.40), no gene assigned.
- H2O + Gly-Phe <=> Glycine + L-Phenylalanine in the cytosol. Gly-Phe aminopeptidase (EC 3.4.11.2), encoded by (bin17.fa_assembly.RAST.CDS.2226_mRNA and bin17.fa_assembly.RAST.CDS.2226) or (bin17.fa_assembly.RAST.CDS.2107_mRNA and bin17.fa_assembly.RAST.CDS.2107).
- H2O + L-alanylglycine <=> Glycine + L-Alanine in the cytosol. aminopeptidase (EC 3.4.13.18), encoded by (bin17.fa_assembly.RAST.CDS.2226_mRNA and bin17.fa_assembly.RAST.CDS.2226) or (bin17.fa_assembly.RAST.CDS.2107_mRNA and bin17.fa_assembly.RAST.CDS.2107).
- H2O + Gly-Tyr <=> Glycine + L-Tyrosine in the cytosol. Gly-Try aminopeptidase (EC 3.4.11.2), encoded by (bin17.fa_assembly.RAST.CDS.2226_mRNA and bin17.fa_assembly.RAST.CDS.2226) or (bin17.fa_assembly.RAST.CDS.2107_mRNA and bin17.fa_assembly.RAST.CDS.2107).
- H2O + Gly-Gln <=> Glycine + L-Glutamine in the cytosol. aminopeptidase (EC 3.4.13.18), encoded by (bin17.fa_assembly.RAST.CDS.2226_mRNA and bin17.fa_assembly.RAST.CDS.2226) or (bin17.fa_assembly.RAST.CDS.2107_mRNA and bin17.fa_assembly.RAST.CDS.2107).
- H2O + Gly-Cys <=> Glycine + L-Cysteine in the cytosol. Gly-Cys aminopeptidase (EC 3.4.11.2), encoded by (bin17.fa_assembly.RAST.CDS.2226_mRNA and bin17.fa_assembly.RAST.CDS.2226) or (bin17.fa_assembly.RAST.CDS.2107_mRNA and bin17.fa_assembly.RAST.CDS.2107).
- 0.493258 L-Glutamate + 27.0994 H2O + 34.842 ATP + 0.773571 Glycine + 0.505647 L-Alanine + 0.611733 L-Lysine + 0.280313 L-Aspartate + 0.365491 L-Arginine + 0.493258 L-Glutamine + 0.409629 L-Serine + 0.214494 L-Methionine + 0.102988 L-Tryptophan + 0.332968 L-Phenylalanine + 0.209848 L-Tyrosine + 0.107634 L-Cysteine + 0.656645 L-Leucine + 0.154869 L-Histidine + 0.304318 L-Proline + 0.280313 L-Asparagine + 0.581533 L-Valine + 0.353101 L-Threonine + 0.511068 L-Isoleucine => Protein + 34.842 ADP + 34.842 Phosphate + 34.842 H+ in the cytosol. Protein synthesis (B. subtilis), encoded by bin17.fa_assembly.RAST.CDS.2216_mRNA and bin17.fa_assembly.RAST.CDS.1405 and bin17.fa_assembly.RAST.CDS.1005 and bin17.fa_assembly.RAST.CDS.1034_mRNA and bin17.fa_assembly.RAST.CDS.782 and bin17.fa_assembly.RAST.CDS.1774_mRNA and bin17.fa_assembly.RAST.CDS.2215_mRNA and bin17.fa_assembly.RAST.CDS.600_mRNA and bin17.fa_assembly.RAST.CDS.913 and bin17.fa_assembly.RAST.CDS.1557_mRNA and bin17.fa_assembly.RAST.CDS.2233 and bin17.fa_assembly.RAST.CDS.1616 and bin17.fa_assembly.RAST.CDS.1028 and bin17.fa_assembly.RAST.CDS.348_mRNA and bin17.fa_assembly.RAST.CDS.2206_mRNA and bin17.fa_assembly.RAST.CDS.1875 and bin17.fa_assembly.RAST.CDS.2202_mRNA and bin17.fa_assembly.RAST.CDS.1093 and bin17.fa_assembly.RAST.CDS.2220 and bin17.fa_assembly.RAST.CDS.2215 and bin17.fa_assembly.RAST.CDS.2201 and bin17.fa_assembly.RAST.CDS.2202 and bin17.fa_assembly.RAST.CDS.2221_mRNA and bin17.fa_assembly.RAST.CDS.2214 and bin17.fa_assembly.RAST.CDS.748 and bin17.fa_assembly.RAST.CDS.747 and bin17.fa_assembly.RAST.CDS.756_mRNA and bin17.fa_assembly.RAST.CDS.28 and bin17.fa_assembly.RAST.CDS.2188 and bin17.fa_assembly.RAST.CDS.1558_mRNA and bin17.fa_assembly.RAST.CDS.1093_mRNA and bin17.fa_assembly.RAST.CDS.1005_mRNA and bin17.fa_assembly.RAST.CDS.2207_mRNA and bin17.fa_assembly.RAST.CDS.1034 and bin17.fa_assembly.RAST.CDS.716_mRNA and bin17.fa_assembly.RAST.CDS.344_mRNA and bin17.fa_assembly.RAST.CDS.348 and bin17.fa_assembly.RAST.CDS.1029_mRNA and bin17.fa_assembly.RAST.CDS.1088 and bin17.fa_assembly.RAST.CDS.408_mRNA and bin17.fa_assembly.RAST.CDS.2212 and bin17.fa_assembly.RAST.CDS.2204_mRNA and bin17.fa_assembly.RAST.CDS.1616_mRNA and bin17.fa_assembly.RAST.CDS.2207 and bin17.fa_assembly.RAST.CDS.1875_mRNA and bin17.fa_assembly.RAST.CDS.2222 and bin17.fa_assembly.RAST.CDS.1028_mRNA and bin17.fa_assembly.RAST.CDS.2224_mRNA and bin17.fa_assembly.RAST.CDS.1640 and bin17.fa_assembly.RAST.CDS.1774 and bin17.fa_assembly.RAST.CDS.1617 and bin17.fa_assembly.RAST.CDS.2211_mRNA and bin17.fa_assembly.RAST.CDS.749_mRNA and bin17.fa_assembly.RAST.CDS.2223_mRNA and bin17.fa_assembly.RAST.CDS.2219 and bin17.fa_assembly.RAST.CDS.921 and bin17.fa_assembly.RAST.CDS.782_mRNA and bin17.fa_assembly.RAST.CDS.2224 and bin17.fa_assembly.RAST.CDS.1655_mRNA and bin17.fa_assembly.RAST.CDS.1658_mRNA and bin17.fa_assembly.RAST.CDS.398 and bin17.fa_assembly.RAST.CDS.408 and bin17.fa_assembly.RAST.CDS.2205_mRNA and bin17.fa_assembly.RAST.CDS.2210 and bin17.fa_assembly.RAST.CDS.1985_mRNA and bin17.fa_assembly.RAST.CDS.1658 and bin17.fa_assembly.RAST.CDS.2229_mRNA and bin17.fa_assembly.RAST.CDS.2210_mRNA and bin17.fa_assembly.RAST.CDS.1557 and bin17.fa_assembly.RAST.CDS.1559_mRNA and bin17.fa_assembly.RAST.CDS.1412 and bin17.fa_assembly.RAST.CDS.748_mRNA and bin17.fa_assembly.RAST.CDS.1088_mRNA and bin17.fa_assembly.RAST.CDS.2209_mRNA and bin17.fa_assembly.RAST.CDS.2228 and bin17.fa_assembly.RAST.CDS.1570 and bin17.fa_assembly.RAST.CDS.344 and bin17.fa_assembly.RAST.CDS.2216 and bin17.fa_assembly.RAST.CDS.866_mRNA and bin17.fa_assembly.RAST.CDS.398_mRNA and bin17.fa_assembly.RAST.CDS.1655 and bin17.fa_assembly.RAST.CDS.2222_mRNA and bin17.fa_assembly.RAST.CDS.1558 and bin17.fa_assembly.RAST.CDS.1412_mRNA and bin17.fa_assembly.RAST.CDS.1302 and bin17.fa_assembly.RAST.CDS.1154_mRNA and bin17.fa_assembly.RAST.CDS.2188_mRNA and bin17.fa_assembly.RAST.CDS.2212_mRNA and bin17.fa_assembly.RAST.CDS.2223 and bin17.fa_assembly.RAST.CDS.2230_mRNA and bin17.fa_assembly.RAST.CDS.1890 and bin17.fa_assembly.RAST.CDS.1154 and bin17.fa_assembly.RAST.CDS.1212 and bin17.fa_assembly.RAST.CDS.2208 and bin17.fa_assembly.RAST.CDS.600 and bin17.fa_assembly.RAST.CDS.2231 and bin17.fa_assembly.RAST.CDS.1570_mRNA and bin17.fa_assembly.RAST.CDS.2230 and bin17.fa_assembly.RAST.CDS.2211 and bin17.fa_assembly.RAST.CDS.243 and bin17.fa_assembly.RAST.CDS.2208_mRNA and bin17.fa_assembly.RAST.CDS.750 and bin17.fa_assembly.RAST.CDS.1640_mRNA and bin17.fa_assembly.RAST.CDS.1238_mRNA and bin17.fa_assembly.RAST.CDS.2204 and bin17.fa_assembly.RAST.CDS.2205 and bin17.fa_assembly.RAST.CDS.1559 and bin17.fa_assembly.RAST.CDS.756 and bin17.fa_assembly.RAST.CDS.2209 and bin17.fa_assembly.RAST.CDS.1027_mRNA and bin17.fa_assembly.RAST.CDS.1618 and bin17.fa_assembly.RAST.CDS.1890_mRNA and bin17.fa_assembly.RAST.CDS.726 and bin17.fa_assembly.RAST.CDS.750_mRNA and bin17.fa_assembly.RAST.CDS.2217_mRNA and bin17.fa_assembly.RAST.CDS.2206 and bin17.fa_assembly.RAST.CDS.749 and bin17.fa_assembly.RAST.CDS.1212_mRNA and bin17.fa_assembly.RAST.CDS.2219_mRNA and bin17.fa_assembly.RAST.CDS.1238 and bin17.fa_assembly.RAST.CDS.913_mRNA and bin17.fa_assembly.RAST.CDS.1303 and bin17.fa_assembly.RAST.CDS.2201_mRNA and bin17.fa_assembly.RAST.CDS.1656_mRNA and bin17.fa_assembly.RAST.CDS.866 and bin17.fa_assembly.RAST.CDS.2220_mRNA and bin17.fa_assembly.RAST.CDS.1027 and bin17.fa_assembly.RAST.CDS.2233_mRNA and bin17.fa_assembly.RAST.CDS.2221 and bin17.fa_assembly.RAST.CDS.1405_mRNA and bin17.fa_assembly.RAST.CDS.2229 and bin17.fa_assembly.RAST.CDS.1618_mRNA and bin17.fa_assembly.RAST.CDS.28_mRNA and bin17.fa_assembly.RAST.CDS.2218 and bin17.fa_assembly.RAST.CDS.2213_mRNA and bin17.fa_assembly.RAST.CDS.1029 and bin17.fa_assembly.RAST.CDS.1985 and bin17.fa_assembly.RAST.CDS.2214_mRNA and bin17.fa_assembly.RAST.CDS.921_mRNA and bin17.fa_assembly.RAST.CDS.1897 and bin17.fa_assembly.RAST.CDS.1656 and bin17.fa_assembly.RAST.CDS.2213 and bin17.fa_assembly.RAST.CDS.747_mRNA and bin17.fa_assembly.RAST.CDS.2217 and bin17.fa_assembly.RAST.CDS.1897_mRNA and bin17.fa_assembly.RAST.CDS.716.
- H2O + Gly-Leu <=> Glycine + L-Leucine in the cytosol. Gly-Leu aminopeptidase (EC 3.4.11.2), encoded by (bin17.fa_assembly.RAST.CDS.2226_mRNA and bin17.fa_assembly.RAST.CDS.2226) or (bin17.fa_assembly.RAST.CDS.2107_mRNA and bin17.fa_assembly.RAST.CDS.2107).
- H2O + Gly-Met <=> Glycine + L-Methionine in the cytosol. aminopeptidase (EC 3.4.13.18), encoded by (bin17.fa_assembly.RAST.CDS.2226_mRNA and bin17.fa_assembly.RAST.CDS.2226) or (bin17.fa_assembly.RAST.CDS.2107_mRNA and bin17.fa_assembly.RAST.CDS.2107).
- H2O + gly-asn-L <=> Glycine + L-Asparagine in the cytosol. methionyl aminopeptidase, encoded by (bin17.fa_assembly.RAST.CDS.2226_mRNA and bin17.fa_assembly.RAST.CDS.2226) or (bin17.fa_assembly.RAST.CDS.2107_mRNA and bin17.fa_assembly.RAST.CDS.2107).
- H2O + H+ + met-L-ala-L <=> L-Alanine + L-Methionine in the cytosol. methionyl aminopeptidase, encoded by (bin17.fa_assembly.RAST.CDS.2226_mRNA and bin17.fa_assembly.RAST.CDS.2226) or (bin17.fa_assembly.RAST.CDS.2107_mRNA and bin17.fa_assembly.RAST.CDS.2107).
- H2O + ala-L-Thr-L <=> L-Alanine + L-Threonine in the cytosol. methionyl aminopeptidase, encoded by (bin17.fa_assembly.RAST.CDS.2226_mRNA and bin17.fa_assembly.RAST.CDS.2226) or (bin17.fa_assembly.RAST.CDS.2107_mRNA and bin17.fa_assembly.RAST.CDS.2107).
- H2O + Ala-Gln <=> L-Alanine + L-Glutamine in the cytosol. aminopeptidase (EC 3.4.13.18), encoded by bin17.fa_assembly.RAST.CDS.2107_mRNA and bin17.fa_assembly.RAST.CDS.2107.
- H2O + ala-L-glu-L <=> L-Glutamate + L-Alanine in the cytosol. methionyl aminopeptidase, encoded by (bin17.fa_assembly.RAST.CDS.2226_mRNA and bin17.fa_assembly.RAST.CDS.2226) or (bin17.fa_assembly.RAST.CDS.2107_mRNA and bin17.fa_assembly.RAST.CDS.2107).
- ATP + L-Glutamate + 10-Formyltetrahydrofolate => ADP + Phosphate + H+ + 10-Formyl-THF-L-glutamate in the cytosol. 10-Formyltetrahydrofolate:L-glutamate ligase (ADP-forming) (EC 6.3.2.17, 6.3.2.12), encoded by bin17.fa_assembly.RAST.CDS.16.
- H2O + ala-L-asp-L <=> L-Alanine + L-Aspartate in the cytosol. aminopeptidase (EC 3.4.13.18), encoded by (bin17.fa_assembly.RAST.CDS.2226_mRNA and bin17.fa_assembly.RAST.CDS.2226) or (bin17.fa_assembly.RAST.CDS.2107_mRNA and bin17.fa_assembly.RAST.CDS.2107).
- H2O + Ala-His <=> L-Alanine + L-Histidine in the cytosol. aminopeptidase (EC 3.4.13.18), encoded by (bin17.fa_assembly.RAST.CDS.2226_mRNA and bin17.fa_assembly.RAST.CDS.2226) or (bin17.fa_assembly.RAST.CDS.2107_mRNA and bin17.fa_assembly.RAST.CDS.2107).
- NADH + H+ + 6-methyl-trans-oct-2-enoyl-ACP => NAD + 6-methyl-octanoyl-ACP in the cytosol. 6-methyl-trans-oct-2-enoyl-ACP:NAD+ oxidoreductase (A-specific) (EC 1.3.1.0), encoded by bin17.fa_assembly.RAST.CDS.171 and bin17.fa_assembly.RAST.CDS.171_mRNA.
- 5-methyl-3-hydroxy-hexanoyl-ACP <=> H2O + 5-methyl-trans-hex-2-enoyl-ACP in the cytosol. 5-methyl-3-hydroxy-hexanoyl-ACP hydro-lyase (EC 4.2.1.0), encoded by bin17.fa_assembly.RAST.CDS.219.
- NADH + H+ + 5-methyl-trans-hex-2-enoyl-ACP => NAD + 5-methyl-hexanoyl-ACP in the cytosol. 5-methyl-trans-hex-2-enoyl-ACP:NAD+ oxidoreductase (A-specific) (EC 1.3.1.0), encoded by bin17.fa_assembly.RAST.CDS.171 and bin17.fa_assembly.RAST.CDS.171_mRNA.
- 7-methyl-3-hydroxy-octanoyl-ACP <=> H2O + 7-methyl-trans-oct-2-enoyl-ACP in the cytosol. 7-methyl-3-hydroxy-octanoyl-ACP hydro-lyase (EC 4.2.1.0), encoded by bin17.fa_assembly.RAST.CDS.219.
- NADH + H+ + 7-methyl-trans-oct-2-enoyl-ACP => NAD + 7-methyl-octanoyl-ACP in the cytosol. 7-methyl-trans-oct-2-enoyl-ACP:NAD+ oxidoreductase (A-specific) (EC 1.3.1.0), encoded by bin17.fa_assembly.RAST.CDS.171 and bin17.fa_assembly.RAST.CDS.171_mRNA.
- NADH + H+ + 12-methyl-trans-tetra-dec-2-enoyl-ACP => NAD + 12-methyl-tetra-decanoyl-ACP in the cytosol. 12-methyl-trans-tetra-dec-2-enoyl-ACP:NAD+ oxidoreductase (A-specific) (EC 1.3.1.0), encoded by bin17.fa_assembly.RAST.CDS.171 and bin17.fa_assembly.RAST.CDS.171_mRNA.
- NAD + TTP => NADP + H+ + dTDP in the cytosol. NAD kinase (dTTP) (EC 2.7.1.23), encoded by bin17.fa_assembly.RAST.CDS.1927 and bin17.fa_assembly.RAST.CDS.1927_mRNA.
- 24 UDP-N-acetylglucosamine + Palmitoyllipoteichoic acid (n=24), linked, unsubstituted <=> 24 UDP + Palmitoyllipoteichoic acid (n=24), linked, N-acetyl-D-glucosamine in the cytosol. palmitoyl-lipoteichoic acid synthesis (n=24), linked, N-acetylglucosamine substituted (EC 2.7.8.-), encoded by bin17.fa_assembly.RAST.CDS.1337 and bin17.fa_assembly.RAST.CDS.1337_mRNA.
- H2O + gly-pro-L => Glycine + L-Proline in the cytosol. methionyl aminopeptidase, encoded by (bin17.fa_assembly.RAST.CDS.2226_mRNA and bin17.fa_assembly.RAST.CDS.2226) or (bin17.fa_assembly.RAST.CDS.2107_mRNA and bin17.fa_assembly.RAST.CDS.2107).
- ATP + CoA + fa4 => PPi + AMP + fa4coa in the cytosol. FACOAL150(anteiso) (EC 6.2.1.3), encoded by bin17.fa_assembly.RAST.CDS.1041_mRNA and bin17.fa_assembly.RAST.CDS.1041 and bin17.fa_assembly.RAST.CDS.2016 and bin17.fa_assembly.RAST.CDS.354_mRNA and bin17.fa_assembly.RAST.CDS.354 and bin17.fa_assembly.RAST.CDS.2016_mRNA.
- fa4coa + 1-anteisopentadecanoyl-sn-glycerol 3-phosphate => CoA + H+ + 1,2-dianteisopentadecanoyl-sn-glycerol 3-phosphate in the cytosol. anteisopentadecanoyl-1-acylglycerol-3-phosphate O-acyltransferase (EC 2.3.1.51), encoded by bin17.fa_assembly.RAST.CDS.899.
- CTP + 1,2-dianteisopentadecanoyl-sn-glycerol 3-phosphate => PPi + H+ + CDP-1,2-dianteisopentadecanoylglycerol in the cytosol. anteisopentadecanoyl-phosphatidate cytidylyltransferase (EC 2.7.7.41), encoded by bin17.fa_assembly.RAST.CDS.798_mRNA and bin17.fa_assembly.RAST.CDS.678_mRNA and bin17.fa_assembly.RAST.CDS.798 and bin17.fa_assembly.RAST.CDS.678.
- L-Serine + CDP-1,2-dianteisopentadecanoylglycerol => CMP + 2 H+ + Dianteisopentadecanoylphosphatidylserine in the cytosol. anteisopentadecanoyl-CDPdiacylglycerol-serine O-phosphatidyltransferase (EC 2.7.8.8), encoded by bin17.fa_assembly.RAST.CDS.943 and bin17.fa_assembly.RAST.CDS.943_mRNA.
- 2 H+ + Dianteisopentadecanoylphosphatidylserine => CO2 + Dianteisopentadecanoylphosphatidylethanolamine in the cytosol. anteisopentadecanoyl-phosphatidylserine decarboxylase (EC 4.1.1.65), encoded by bin17.fa_assembly.RAST.CDS.677 and bin17.fa_assembly.RAST.CDS.677_mRNA.
- 24 UDP-N-acetylglucosamine + Anteisopentadecanoyllipoteichoic acid (n=24), linked, unsubstituted <=> 24 UDP + Anteisopentadecanoyllipoteichoic acid (n=24), linked, N-acetyl-D-glucosamine in the cytosol. anteisopentadecanoyl-lipoteichoic acid synthesis (n=24), linked, N-acetylglucosamine substituted (EC 2.7.8.-), encoded by bin17.fa_assembly.RAST.CDS.1337 and bin17.fa_assembly.RAST.CDS.1337_mRNA.
- NADH + H+ + 8-methyl-trans-dec-2-enoyl-ACP => NAD + 8-methyl-decanoyl-ACP in the cytosol. 8-methyl-trans-dec-2-enoyl-ACP:NAD+ oxidoreductase (A-specific) (EC 1.3.1.0), encoded by bin17.fa_assembly.RAST.CDS.171 and bin17.fa_assembly.RAST.CDS.171_mRNA.
- NADH + H+ + 14-methyl-trans-pentadec-2-enoyl-ACP => NAD + 14-methyl-pentadecanoyl-ACP in the cytosol. 14-methyl-trans-pentadec-2-enoyl-ACP:NAD+ oxidoreductase (A-specific) (EC 1.3.1.0), encoded by bin17.fa_assembly.RAST.CDS.171 and bin17.fa_assembly.RAST.CDS.171_mRNA.
- NADH + H+ + 13-methyl-trans-tetra-dec-2-enoyl-ACP => NAD + 13-methyl-tetra-decanoyl-ACP in the cytosol. 13-methyl-trans-tetra-dec-2-enoyl-ACP:NAD+ oxidoreductase (A-specific) (EC 1.3.1.0), encoded by bin17.fa_assembly.RAST.CDS.171 and bin17.fa_assembly.RAST.CDS.171_mRNA.
- Acetyl-CoA + Carboxybiotin-carboxyl-carrier protein => Malonyl-CoA + Holo-[carboxylase] in the cytosol. Acetyl-CoA:carbon-dioxide ligase (ADP-forming) (EC 6.4.1.2), encoded by bin17.fa_assembly.RAST.CDS.919.
- NADH + H+ + 10-methyl-trans-undec-2-enoyl-ACP => NAD + 10-methyl-undecanoyl-ACP in the cytosol. 10-methyl-trans-undec-2-enoyl-ACP:NAD+ oxidoreductase (A-specific) (EC 1.3.1.0), encoded by bin17.fa_assembly.RAST.CDS.171 and bin17.fa_assembly.RAST.CDS.171_mRNA.
- NADH + H+ + 6-methyl-trans-hept-2-enoyl-ACP => NAD + 6-methyl-heptanoyl-ACP in the cytosol. 6-methyl-trans-hept-2-enoyl-ACP:NAD+ oxidoreductase (A-specific) (EC 1.3.1.0), encoded by bin17.fa_assembly.RAST.CDS.171 and bin17.fa_assembly.RAST.CDS.171_mRNA.
- 11-methyl-3-hydroxy-dodecanoyl-ACP <=> H2O + 11-methyl-trans-dodec-2-enoyl-ACP in the cytosol. 11-methyl-3-hydroxy-dodecanoyl-ACP hydro-lyase (EC 4.2.1.0), encoded by bin17.fa_assembly.RAST.CDS.219.
- NADH + H+ + 11-methyl-trans-dodec-2-enoyl-ACP => NAD + 11-methyl-dodecanoyl-ACP in the cytosol. 11-methyl-trans-dodec-2-enoyl-ACP:NAD+ oxidoreductase (A-specific) (EC 1.3.1.0), encoded by bin17.fa_assembly.RAST.CDS.171 and bin17.fa_assembly.RAST.CDS.171_mRNA.
- 14-methyl-3-hydroxy-hexa-decanoyl-ACP <=> H2O + 14-methyl-trans-hexa-dec-2-enoyl-ACP in the cytosol. 14-methyl-3-hydroxy-hexa-decanoyl-ACP hydro-lyase (EC 4.2.1.0), encoded by bin17.fa_assembly.RAST.CDS.219.
- NADH + H+ + 14-methyl-trans-hexa-dec-2-enoyl-ACP => NAD + 14-methyl-hexa-decanoyl-ACP in the cytosol. 14-methyl-trans-hexa-dec-2-enoyl-ACP:NAD+ oxidoreductase (A-specific) (EC 1.3.1.0), encoded by bin17.fa_assembly.RAST.CDS.171 and bin17.fa_assembly.RAST.CDS.171_mRNA.
- H2O + NAD + Aminoacetaldehyde => NADH + Glycine + 2 H+ in the cytosol. aldehyde dehydrogenase (aminoacetaldehyde, NAD), encoded by bin17.fa_assembly.RAST.CDS.625_mRNA and bin17.fa_assembly.RAST.CDS.625.
- H2O + Ala-Leu => L-Alanine + L-Leucine in the cytosol. aminopeptidase (EC 3.4.13.18), encoded by (bin17.fa_assembly.RAST.CDS.2226_mRNA and bin17.fa_assembly.RAST.CDS.2226) or (bin17.fa_assembly.RAST.CDS.2107_mRNA and bin17.fa_assembly.RAST.CDS.2107).
- 15-methyl-3-hydroxy-hexa-decanoyl-ACP <=> H2O + 15-methyl-trans-hexa-dec-2-enoyl-ACP in the cytosol. 15-methyl-3-hydroxy-hexa-decanoyl-ACP hydro-lyase (EC 4.2.1.0), encoded by bin17.fa_assembly.RAST.CDS.219.